# Triacylglycerol Degradation TG(18:0/18:1(9Z)/18:2(9Z,12Z)) (SMP0012640, PW013503)

Organism: Arabidopsis thaliana
Category: Metabolite Pathway / Metabolic

## Summary
In higher plants, the primary seed storage reserve is triacylglycerol rather than carbohydrates. Thus, triacylglycerol degradation is an important pathway from which plants obtain energy for growth. First, triacylglycerol lipase, an enzyme localized to the oil body (storage vacuole) membrane, catalyzes the conversion of a triglyceride into a 1,2-diglyceride. Second, the predicted enzyme diglyceride lipase (coloured orange in the image) is theorized to catalyze the conversion of a 1,2-diglyceride iinto a 2-acylglycerol. Third, a 2-acylglycerol is spontaneously converted into a 1-monoglyceride. Fourth, acylhydrolase catalyzes the conversion of a 1-monoglyceride into glycerol. Fifth, glycerol kinase catalyzes the conversion of glycerol into glycerol 3-phosphate. Sixth, glycerol-3-phosphate dehydrogenase (coloured dark green in the image), localized to the mitochondrial inner membrane, catalyzes the conversion of glycerol 3-phosphate into glycerone phosphate.

## Proteins
glycerol kinase (NHO1, Q9M8L4); acylhydrolase (DSEL, O49523); glycerol 3-phosphate transporter (?, Z0Z000); glycerol-3-phosphate dehydrogenase (SDP6, Q9SS48); diglyceride lipase (?, Z0Z000); triacylglycerol lipase (SDP1, Q9LZA6)

## Metabolites
Adenosine diphosphate; Adenosine triphosphate; DG(18:0/18:1(9Z)/0:0); Glycerol; Glycerol 3-phosphate; Glycerone phosphate; Hydrogen Ion; Linoleic acid; MG(0:0/18:1(9Z)/0:0); MG(18:1(9Z)/0:0/0:0); Oleic acid; Stearic acid; TG(18:0/18:1(9Z)/18:2(9Z,12Z))[iso6]; Water; an electron-transfer quinone; electron-transfer quinol

## Reactions
1. TG(18:0/18:1(9Z)/18:2(9Z,12Z))[iso6] + Water => DG(18:0/18:1(9Z)/0:0) + Linoleic acid + Hydrogen Ion; catalysed by triacylglycerol lipase (SDP1); EC 3.1.1.3
2. DG(18:0/18:1(9Z)/0:0) + Water => Stearic acid + MG(0:0/18:1(9Z)/0:0) + Hydrogen Ion; catalysed by diglyceride lipase (?); EC 3.1.1.34/3.1.1.79
3. MG(0:0/18:1(9Z)/0:0) => MG(18:1(9Z)/0:0/0:0); spontaneous
4. Water + MG(18:1(9Z)/0:0/0:0) => Glycerol + Oleic acid + Hydrogen Ion; catalysed by acylhydrolase (DSEL); EC 3.1.1.23
5. Glycerol + Adenosine triphosphate <=> Adenosine diphosphate + Hydrogen Ion + Glycerol 3-phosphate; catalysed by glycerol kinase (NHO1); EC 2.7.1.30
6. Transport: Glycerol 3-phosphate [Cytosol] => Glycerol 3-phosphate [Mitochondrial Inner Membrane]; transporter: glycerol 3-phosphate transporter (?)
7. Glycerol 3-phosphate + an electron-transfer quinone => Glycerone phosphate + electron-transfer quinol; catalysed by glycerol-3-phosphate dehydrogenase (SDP6); EC 1.1.5.3

## Linked pathways
diacylglycerol and triacylglycerol biosynthesis via TG(18:0/18:1(9Z)/18:2(9Z,12Z))[iso6]

## References
PMID 22303259, PMID 21477884, PMID 14756771, PMID 12586344, PMID 11130712, PMID 27862469, PMID 11130713